AGORA2 Lactobacillus fermentum ATCC 14931: Pentose phosphate pathway
Organism: Lactobacillus fermentum ATCC 14931
15 reactions and 17 genes.
Reactions are grouped by the subsystem they have in other AGORA2 strains.

reaction | equation | compartment | EC | gene rule | PMID
DRBK: Deoxyribokinase | ATP + 2-deoxy-D-ribose => 2-deoxy-D-ribose 5-phosphate(2-) + ADP + H+ | cytoplasm | 2.7.1.15 | (525325.3.peg.178 and 525325.3.peg.182) or 525325.3.peg.231 | -
DRPAr: 2-Deoxy-D-ribose-5-phosphate acetaldehyde-lyase | 2-deoxy-D-ribose 5-phosphate(2-) <=> Acetaldehyde + Glyceraldehyde 3-phosphate | cytoplasm | 4.1.2.4 | 525325.3.peg.180 | -
TALA: Transaldolase | Glyceraldehyde 3-phosphate + Sedoheptulose 7-phosphate <=> D-Erythrose 4-phosphate + D-Fructose 6-phosphate | cytoplasm | 2.2.1.2 | 525325.3.196_41.peg | -
TKT2: Transketolase | D-Erythrose 4-phosphate + D-xylulose 5-phosphate(2-) <=> D-Fructose 6-phosphate + Glyceraldehyde 3-phosphate | cytoplasm | 2.2.1.1 | 525325.3.194_42.peg or 525325.3.197_42.peg | -
TKT1: Transketolase | alpha-D-Ribose 5-phosphate + D-xylulose 5-phosphate(2-) <=> Glyceraldehyde 3-phosphate + Sedoheptulose 7-phosphate | cytoplasm | 2.2.1.1 | 525325.3.194_42.peg or 525325.3.197_42.peg | -
GNK: gluconokinase | ATP + D-gluconate => 6-Phospho-D-gluconate + ADP + H+ | cytoplasm | 2.7.1.12 | 525325.3.peg.1303 | -
GND: Phosphogluconate Dehydrogenase | 6-Phospho-D-gluconate + NADP+ => CO2 + NADPH + D-ribulose 5-phosphate(2-) | cytoplasm | 1.1.1.351, 1.1.1.44 | 525325.3.11_18.peg | -
RPE: Ribulose 5-Phosphate 3-Epimerase | D-ribulose 5-phosphate(2-) <=> D-xylulose 5-phosphate(2-) | cytoplasm | 5.1.3.1 | 525325.3.peg.1454 | -
XU5PG3PL: D-Xylulose 5-phosphate D-glyceraldehyde-3-phosphate-lyase | phosphate + D-xylulose 5-phosphate(2-) => Acetyl phosphate + Glyceraldehyde 3-phosphate + H2O | cytoplasm | 4.1.2.22 | 525325.3.peg.27 | -
RPI: Ribose-5-Phosphate Isomerase | alpha-D-Ribose 5-phosphate <=> D-ribulose 5-phosphate(2-) | cytoplasm | 5.3.1.6 | 525325.3.1663_39.peg | -
GNOX: beta-D-Glucose:NAD+ 1-oxoreductase | beta D-glucose + NAD+ <=> Gluconolactone + H+ + NADH | cytoplasm | 1.1.1.47 | 525325.3.441_16.peg | -
GNOXy: beta-D-Glucose:NADP+ 1-oxoreductase | beta D-glucose + NADP+ <=> Gluconolactone + H+ + NADPH | cytoplasm | 1.1.1.47 | 525325.3.441_16.peg | -
PGL: 6-Phosphogluconolactonase | 6-phospho-D-glucono-1,5-lactone + H2O => 6-Phospho-D-gluconate + H+ | cytoplasm | 3.1.1.31 | 525325.3.411_32.peg or 525325.3.45_32.peg | -
RBK: Ribokinase | ATP + D-ribose => ADP + H+ + alpha-D-Ribose 5-phosphate | cytoplasm | 2.7.1.15 | (525325.3.peg.178 and 525325.3.peg.182) or 525325.3.peg.231 | -
PRPPS: Phosphoribosylpyrophosphate Synthetase | ATP + alpha-D-Ribose 5-phosphate <=> AMP + H+ + 5-Phospho-alpha-D-ribose 1-diphosphate | cytoplasm | 2.7.6.1 | 525325.3.peg.1527 or 525325.3.peg.380 | -

Genes: 525325.3.peg.178, 525325.3.peg.182, 525325.3.peg.231, 525325.3.peg.180, 525325.3.11_18.peg, 525325.3.peg.1303, 525325.3.441_16.peg, 525325.3.411_32.peg, 525325.3.45_32.peg, 525325.3.peg.1527, 525325.3.peg.380, 525325.3.peg.1454, 525325.3.1663_39.peg, 525325.3.196_41.peg, 525325.3.194_42.peg, 525325.3.197_42.peg, 525325.3.peg.27